SRR9205717.asm1 (Gibbons-Lab/2021_microbiome_course_data), a genome-scale metabolic model of an organism or community that the file does not name: subsystems with one or two reactions
The model file names no subsystems; reactions are grouped by the subsystem or pathway that their identifiers have in BiGG, VMH, KEGG or MetaCyc, so a group may be only a fragment of its pathway.

1. R Propane 1 2 diol dehydratase
   (R)-Propane-1,2-diol → H2O + Propanal  (cytosol)
Subsystem: 1 2 Propanediol Catabolism

1. 1,3-propanediol dehydrogenase
   H+ + L-Lactaldehyde + NADPH ⇌ 1,3-Propanediol + NADP+  (cytosol)
   Genes: k141_98_90
Subsystem: Alternate Carbon

1. 2-dehydropantoate formaldehyde-lyase (3-methyl-2-oxobutanoate-forming), EC 2.1.2.11, 4.1.2.12
   2-Dehydropantoate ⇌ 3-Methyl-2-oxobutanoate + Formaldehyde  (cytosol)
   Genes: k141_98_298
2. Pantoate---beta-alanine ligase, EC 6.3.2.1
   Beta-Alanine + ATP + (R)-Pantoate → AMP + H+ + (R)-Pantothenate + Diphosphate  (cytosol)
   Genes: k141_37_17
Subsystem: Pantothenate and CoA biosynthesis

1. 2 succinyl 6 hydroxy 2 4 cyclohexadiene 1 carboxylate synthase, EC 2.2.1.9, 2.5.1.64, 4.1.1.71, 4.1.3.-, 4.2.99.20
   2-Oxoglutarate + H+ + Isochorismate ⇌ 2-Succinyl-6-hydroxy-2,4-cyclohexadiene-1-carboxylate + CO2 + Pyruvate  (cytosol)
   Genes: k141_104_38
2. R05611
   All-trans-Heptaprenyl diphosphate + Isopentenyl diphosphate → All-trans-Octaprenyl diphosphate + Diphosphate  (cytosol)
   Genes: k141_119_177
Subsystem: Ubiquinone and other terpenoid-quinone biosynthesis

1. 3-oxoadipyl-CoA thiolase, EC 2.3.1.16, 2.3.1.174
   CoA + 3-Oxoadipyl-CoA → Acetyl-CoA + Succinyl-CoA  (cytosol)
2. 4 carboxymuconolactone decarboxylase, EC 4.1.1.44
   4-Carboxymuconolactone + H+ → 5-Oxo-4,5-dihydrofuran-2-acetate + CO2  (cytosol)
   Genes: k141_61_30
Subsystem: Benzoate degradation

1. Alpha-N-arabinofuranosidase
   Alpha-L-Arabinan (3 subunits) + 2 H2O → 3 L-Arabinose  (extracellular space)
   Genes: k141_23_13
2. Arabinose reductase, EC 1.1.1.2, 1.1.1.21
   L-Arabinose + H+ + NADPH → L Arabinitol + NADP+  (cytosol)
   Genes: k141_100_57
Subsystem: Pentose and glucuronate interconversions

1. Acetoin dehydrogenase
   R Acetoin + CoA + NAD+ → Acetaldehyde + Acetyl-CoA + H+ + NADH  (cytosol)
   Genes: k141_119_90 and k141_34_32
Subsystem: Alternate Carbon, Butanediol Metabolism

1. 2 aminoethylphosphonate pyruvate transaminase, EC 2.6.1.37
   2-Aminoethylphosphonate + Pyruvate → Phosphonoacetaldehyde + L-Alanine + H+  (cytosol)
   Genes: k141_40_24
2. Phosphonoacetaldehyde hydrolase, EC 3.11.1.1
   Phosphonoacetaldehyde + H2O → Acetaldehyde + Phosphate  (cytosol)
   Genes: k141_101_279 or k141_40_23 or k141_40_24
Subsystem: aminophosphonate metabolism

1. 2 aminoethylphosphonate pyruvate transaminase
   2-Aminoethylphosphonate + Pyruvate ⇌ L-Alanine + Phosphonoacetaldehyde + H+  (cytosol)
   Genes: k141_40_24
2. Phosphonoacetaldehyde hydrolase
   H2O + Phosphonoacetaldehyde → Acetaldehyde + Phosphate  (cytosol)
   Genes: k141_40_23
Subsystem: Phosphonate and phosphinate metabolism

1. 4 amino 5 hydroxymethyl 2 methylpyrimidine synthetase
   5-amino-1-(5-phospho-D-ribosyl)imidazole + H2O → 4-Amino-5-hydroxymethyl-2-methylpyrimidine + Glycolaldehyde + 0.5 O2 + Phosphate  (cytosol)
   Genes: k141_98_261
2. Biotin synthase, EC 2.8.1.6
   Dethiobiotin + 2 Sulfur → Biotin + Hydrogen sulfide  (cytosol)
   Genes: k141_61_97
Subsystem: Coenzymes and prosthetic groups

1. O-aceytlhomoserine thiol lyase
   O Acetyl L homoserine + Hydrogen sulfide → Acetate + L-Homocysteine + H+  (cytosol)
   Genes: k141_101_15
Subsystem: Amino acid metabolism: Cysteine and Methionine metabolism

1. Phosphoribosylaminoimidazole carboxylase  ATP dependent
   5-amino-1-(5-phospho-D-ribosyl)imidazole + ATP + CO2 + H2O → 5-amino-1-(5-phospho-D-ribosyl)imidazole-4-carboxylate + ADP + 2 H+ + Phosphate  (cytosol)
   Genes: k141_8_55
2. Phosphoribosylamine---glycine ligase, EC 6.3.4.13
   ATP + Glycine + 5-Phospho-beta-D-ribosylamine ⇌ ADP + N1-(5-Phospho-D-ribosyl)glycinamide + H+ + Phosphate  (cytosol)
   Genes: k141_119_168
Subsystem: Purine metabolism (De novo)

1. Phosphoribosylaminoimidazole carboxylase, EC 4.1.1.21
   5-amino-1-(5-phospho-D-ribosyl)imidazole + CO2 ⇌ 5-amino-1-(5-phospho-D-ribosyl)imidazole-4-carboxylate + H+  (cytosol)
   Genes: k141_8_55 or (k141_8_55 and k141_98_320)
Subsystem: IMP Biosynthesis

1. Alcohol dehydrogenase  glycerol  NADP, EC 1.1.1.2, 1.1.1.21, 1.1.1.372, 1.1.1.72
   D-Glyceraldehyde + H+ + NADPH ⇌ Glycerol + NADP+  (cytosol)
   Genes: k141_100_57 or k141_113_161 or k141_65_419
Subsystem: Glycerolipid metabolism

1. Nalpha-(beta-alanyl)-L-histidine hydrolase IR
   L-Carnosine + H2O → Beta-Alanine + L-Histidine  (cytosol)
   Genes: k141_130_117
2. B alanine pyruvate aminotransferase, EC 2.6.1.18
   Beta-Alanine + Pyruvate ⇌ L-Alanine + Malonate semialdehyde  (cytosol)
   Genes: k141_61_97
Subsystem: beta-Alanine metabolism

1. Arginase, EC 3.5.3.1
   L-Arginine + H2O → Ornithine + Urea  (cytosol)
   Genes: k141_107_51
Subsystem: Urea cycle/amino group metabolism

1. Aspartate 4-decarboxylase, EC 4.1.1.12
   L-Aspartate + H+ → L-Alanine + CO2  (cytosol)
   Genes: k141_98_344
Subsystem: Alanine, aspartate and glutamate metabolism

1. Beta glucosidase  periplasmic
   Cellobiose + H2O → 2 D-Glucose  (periplasm)
   Genes: k141_65_206
Subsystem: Cell Envelope Biosynthesis, Cellulose Metabolism

1. Beta ureidopropionase
   3-Ureidoisobutyrate + H2O + 2 H+ → L-3-Amino-isobutanoate + CO2 + Ammonium  (cytosol)
Subsystem: Alternate Carbon and Nitrogen source, Nucleotide Metabolism

1. Catalase, EC 1.11.1.21, 1.11.1.6
   2 Hydrogen peroxide → 2 H2O + O2  (cytosol)
   Genes: k141_40_56
2. Superoxide dismutase, EC 1.15.1.1
   2 H+ + 2 Superoxide anion → Hydrogen peroxide + O2  (cytosol)
   Genes: k141_98_266
Subsystem: ROS Detoxification

1. Choline dehydrogenase  FAD dependent, EC 1.1.99.1
   Choline + FAD → Betaine aldehyde + FADH2  (cytosol)
   Genes: k141_65_419
Subsystem: Other function

1. D Amino acid dehydrogenase  D met
   FAD + H2O + D-Methionine → 2-keto-4-methylthiobutyrate + FADH2 + Ammonium  (cytosol)
Subsystem: Alternate Carbon and Nitrogen source, D Amino acids Metabolism

1. Dihydoorotic acid dehydrogenase, EC 1.3.1.14
   NADH + Orotate + H+ → (S)-Dihydroorotate + NAD+  (cytosol)
   Genes: k141_113_5
Subsystem: Pyrimidine Biosynthesis

1. 2 5 diketo D gluconate reductase
   2,5-diketo-D-gluconate + H+ + NADPH → 2-Dehydro-D-gluconate + NADP+  (cytosol)
   Genes: k141_100_57
2. Ketoglutarate semialdehyde dehydrogenase
   2 5 Dioxopentanoate + H2O + NADP+ ⇌ 2-Oxoglutarate + 2 H+ + NADPH  (cytosol)
Subsystem: Alternate Carbon, Ascorbate and Aldarate Metabolism

1. Enolase-phosphatase E1, EC 3.1.3.77
   2,3-diketo-5-methylthio-1-phosphopentane + H2O → 1,2-Dihydroxy-5-(methylthio)pent-1-en-3-one + Phosphate  (cytosol)
Subsystem: Methionine Salvage

1. Menaquinone:FAD oxidoreductase
   FADH2 + Menaquinone 8 → FAD + Menaquinol 8  (cytosol)
   Genes: k141_12_25 or (k141_12_25 and k141_12_26)
Subsystem: Energy Metabolism

1. Formate dehydrogenase, EC 1.2.1.2
   Formate + NAD+ → CO2 + NADH  (cytosol)
   Genes: k141_100_35 or k141_127_280
Subsystem: Methane metabolism

1. FMN dependent monooxygenase  taurine
   Flavin mononucleotide reduced C17H21N4O9P + O2 + Taurine → Aminoacetaldehyde C2H5NO + FMN C17H19N4O9P + H2O + H+ + Sulfite  (cytosol)
Subsystem: Phosphate and sulfur

1. Ferredoxin---NADP+ reductase, EC 1.18.1.2
   2 Reduced ferredoxin + H+ + NADP+ ⇌ 2 Oxidized ferredoxin + NADPH  (cytosol)
   Genes: k141_98_71
2. Mehler reaction, EC 1.6.3.2
   H+ + NADPH + 0.5 O2 → H2O + NADP+  (cytosol)
   Genes: k141_95_307
Subsystem: Photosynthesis

1. Farnesyltranstransferase, EC 2.5.1.29
   Farnesyl diphosphate + Isopentenyl diphosphate → Geranylgeranyl diphosphate + Diphosphate  (cytosol)
   Genes: k141_119_177 or k141_40_124 or k141_65_371
Subsystem: Cholesterol metabolism

1. GDOCBIK
   Adenosyl cobinamide + GTP ⇌ Adenosyl cobinamide phosphate + GDP + H+  (cytosol)
   Genes: k141_40_171
Subsystem: Vitamin B12 and protoheme metabolism

1. Glucan hydrolysis by beta-1,4- and beta-1,3 glucosidase
   Beta-1,3/1,4-glucan (Barley, n=4, Glc beta1->3,4 Glc) + 3 H2O → 4 D-Glucose  (cytosol)
   Genes: k141_104_55 or k141_65_222
2. Glucan hydrolysis by beta-1,4- and beta-1,3 glucosidase
   Beta-1,3/1,4-glucan (Barley, n=6, Glc beta1->3,4 Glc) + 5 H2O → 6 D-Glucose  (cytosol)
   Genes: k141_104_55 or k141_65_222
Subsystem: Glucan Metabolism

1. 4-aminobutyrate/glutamate antiport
   4-Aminobutanoate [cytosol] + L-Glutamate [extracellular space] ⇌ 4-Aminobutanoate [extracellular space] + L-Glutamate [cytosol]
Subsystem: Putative Transporters

1. Gylcine dehydrogenase (deamidating)
   Glyoxylate + H+ + NADH + Ammonium → Glycine + H2O + NAD+  (cytosol)
   Genes: k141_35_20
Subsystem: Photorespiration/Glyoxylate Degredation

1. Glyoxalase I; Ni-dependent, EC 4.4.1.5
   (R)-S-Lactoylglutathione ⇌ Reduced glutathione + Methylglyoxal  (cytosol)
   Genes: k141_130_155
Subsystem: Calvin cycle/Pentose phosphate pathway

1. Glutathione peroxidase, EC 1.11.1.9
   2 Reduced glutathione + Hydrogen peroxide → Oxidized glutathione + 2 H2O  (extracellular space)
   Genes: k141_95_168
2. Glutathione peridoxase, EC 1.11.1.9
   2 Reduced glutathione + Hydrogen peroxide → Oxidized glutathione + 2 H2O  (cytosol)
   Genes: k141_8_344 or k141_95_168
Subsystem: Glutathione metabolism

1. Bidirectional [NiFe] Hydrogenase, EC 1.12.1.3, 1.12.1.5
   H+ + NADPH ⇌ Hydrogen + NADP+  (cytosol)
   Genes: k141_100_33 and k141_100_35
Subsystem: Hydrogen production

1. Hydroxylamine reductase, EC 1.7.1.10, 1.7.99.1
   2 H+ + Hydroxylamine + NADH ⇌ H2O + NAD+ + Ammonium  (cytosol)
   Genes: k141_98_286
2. NTRARz
   Nitrate + Reduced thioredoxin → H2O + Nitrite + Oxidized thioredoxin  (cytosol)
   Genes: k141_8_344
Subsystem: Nitrite metabolism

1. Trans-hexaprenyltranstransferase, EC 2.5.1.-
   All trans Hexaprenyl diphosphate + Isopentenyl diphosphate → All-trans-Heptaprenyl diphosphate + Diphosphate  (cytosol)
   Genes: k141_119_177
Subsystem: Teichoic acid biosynthesis

1. 2-hydroxyhepta-2,4-diene-1,7-dioate isomerase
   2-Hydroxyhepta-2-4-dienedioate ⇌ 2-Oxohept-3-ene-1,7-dioate  (cytosol)
   Genes: k141_95_61
2. 2-oxo-hept-3-ene-1,7-dioate hydratase, EC 4.2.1.-
   2-Oxohept-3-ene-1,7-dioate + H2O → 2,4-Dihydroxyhept-2-enedioate  (cytosol)
Subsystem: Tyrosine metabolism

1. 3-Mercaptopyruvate:Cyanide Sulfurtransferase
   Mercaptopyruvate + Sulfite → Pyruvate + Thiosulfate  (cytosol)
Subsystem: Sulfite metabolism

1. Isocitrate dehydrogenase (NAD), EC 1.1.1.286, 1.1.1.41
   Isocitrate + NAD+ ⇌ 2-Oxoglutarate + CO2 + NADH  (cytosol)
   Genes: k141_40_136
Subsystem: Citrate cycle (TCA cycle)

1. B-ketoacyl synthetase (palmitate, n-C16:0), EC 2.3.1.41, 2.3.1.85
   Acetyl-CoA + 20 H+ + 7 Malonyl CoA + 14 NADPH → 7 CO2 + 8 CoA + 6 H2O + Hexadecanoate (n-C16:0) + 14 NADP+  (cytosol)
   Genes: (k141_65_10 and k141_95_13) or (k141_113_148 and k141_65_10 and k141_65_433) or (k141_113_148 and k141_65_10 and k141_65_433 and k141_76_68 and k141_95_13)
Subsystem: Fatty acid elongation

1. Potassium transport out via proton antiport
   H+ [extracellular space] + Potassium [cytosol] → H+ [cytosol] + Potassium [extracellular space]
   Genes: k141_95_233
2. Cation Diffusion Facilitator (Cdf) Tcdb:2.A.4.2.3
   Zinc [extracellular space] → Zinc [cytosol]
   Genes: k141_104_20 or k141_13_48 or k141_65_78
Subsystem: Channel-type facilitator

1. R00457
   2-Oxoglutarate + L-Lysine ⇌ L 2 Aminoadipate 6 semialdehyde + L-Glutamate  (cytosol)
Subsystem: L-alpha-aminoadipic acid (L-AAA) biosynthesis

1. Laminaribiase
   H2O + Laminaribiose → 2 D-Glucose  (cytosol)
   Genes: k141_104_55 or k141_65_222
Subsystem: Laminarine Metabolism

1. MCBTS3
   ATP + (R)-3-Hydroxybutanoate + 2 L-Lysine + 2 NADP+ + 3.5 O2 + Octanoyl-CoA (n-C8:0CoA) + Salicylate + L-Serine → ADP + Carboxymycobactin T (R=8 carbon, final carbon is carboxyl group) + CO2 + CoA + 5 H2O + 2 H+ + 2 NADPH + Phosphate  (cytosol)
   Genes: k141_113_148
Subsystem: Membrane Metabolism

1. 2-C-methyl-D-erythritol 4-phosphate cytidylyltransferase
   2-C-methyl-D-erythritol 4-phosphate + CTP + H+ → 4-(cytidine 5'-diphospho)-2-C-methyl-D-erythritol + Diphosphate  (cytosol)
   Genes: k141_95_98
Subsystem: Cofactor and Prosthetic Group Biosynthesis, Terpenoid backbone biosynthesis

1. Myo-inositol 1-phosphatase
   H2O + 1D-myo-Inositol 1-phosphate → Myo-Inositol + Phosphate  (cytosol)
   Genes: k141_8_388
2. UDP-N-acetylglucosamine 1-carboxyvinyltransferase
   Phosphoenolpyruvate + UDP-N-acetyl-D-glucosamine → Phosphate + UDP-N-acetyl-3-O-(1-carboxyvinyl)-D-glucosamine  (cytosol)
   Genes: k141_40_16
Subsystem: Cell Wall/Membrane/Envelope Metabolism

1. 5, 10 methylenetetrahydrofolate reductase NADPH, EC 1.5.1.20
   2 H+ + 5,10-Methylenetetrahydrofolate + NADPH → 5-Methyltetrahydrofolate + NADP+  (cytosol)
   Genes: k141_41_5 or k141_95_6
Subsystem: Cofactor biosynthesis: Folate biosynthesis

1. NDH 1
   3 H+ [cytosol] + Menaquinone 6 [cytosol] + NADPH [cytosol] → 2 H+ [extracellular space] + Menaquinol 6 [cytosol] + NADP+ [cytosol]
   Genes: k141_100_34 and k141_95_231 and k141_95_232 and k141_95_233 and k141_95_237 and k141_95_239
Subsystem: Respiratory chain

1. Ammomnium proton dissociation
   H+ + Ammonia ⇌ Ammonium  (cytosol)
   Genes: none (spontaneous)
Subsystem: Other

1. Nucleoside-triphosphatase (ATP), EC 3.6.1.15, 3.6.1.3, 3.6.1.5, 3.6.1.8, 3.6.3.1, 3.6.3.10, 3.6.3.11, 3.6.3.12, 3.6.3.14, 3.6.3.15, 3.6.3.16, 3.6.3.17, 3.6.3.18, 3.6.3.19, 3.6.3.2, 3.6.3.20, 3.6.3.21, 3.6.3.22, 3.6.3.23, 3.6.3.24, 3.6.3.25, 3.6.3.26, 3.6.3.27, 3.6.3.28, 3.6.3.29, 3.6.3.3, 3.6.3.30, 3.6.3.31, 3.6.3.32, 3.6.3.33, 3.6.3.34, 3.6.3.35, 3.6.3.36, 3.6.3.37, 3.6.3.38, 3.6.3.39, 3.6.3.4, 3.6.3.40, 3.6.3.41, 3.6.3.42, 3.6.3.43, 3.6.3.44, 3.6.3.46, 3.6.3.47, 3.6.3.48, 3.6.3.49, 3.6.3.5, 3.6.3.50, 3.6.3.51, 3.6.3.52, 3.6.3.53, 3.6.3.54, 3.6.3.6, 3.6.3.7, 3.6.3.8, 3.6.3.9, 3.6.4.1, 3.6.4.10, 3.6.4.11, 3.6.4.12, 3.6.4.13, 3.6.4.2, 3.6.4.3, 3.6.4.4, 3.6.4.5, 3.6.4.6, 3.6.4.7, 3.6.4.8, 3.6.4.9
   ATP + H2O → ADP + H+ + Phosphate  (cytosol)
   Genes: k141_101_87 or k141_69_71
2. ATP maintenance requirement, EC 3.6.1.15, 3.6.1.3, 3.6.1.5
   ATP + H2O → ADP + H+ + Phosphate  (cytosol)
Subsystem: Biomass and maintenance functions

1. OPET decarboxylase
   5-Carboxy-2-oxohept-3-enedioate + H+ → 2-Hydroxyhepta-2-4-dienedioate + CO2  (cytosol)
   Genes: k141_95_61
Subsystem: Aromatic Acid Breakdown

1. Pyruvate dehydrogenase (lipoamide), EC 1.2.4.1
   H+ + Lipoamide + Pyruvate → S-Acetyldihydrolipoamide + CO2  (cytosol)
   Genes: k141_34_31
2. Pyruvate dehydrogenase (dihydrolipoamide) reversible, EC 2.3.1.12, 2.3.1.168
   S-Acetyldihydrolipoamide + CoA ⇌ Acetyl-CoA + Dihydrolipoamide  (cytosol)
   Genes: k141_34_31
Subsystem: Gluconeogenesis

1. Pyridoxamine-pyruvic transaminase
   Pyridoxamine + Pyruvate ⇌ L-Alanine + Pyridoxal  (cytosol)
2. Pyridoxine oxidase, EC 1.1.3.12, 1.4.3.5
   O2 + Pyridoxine → Hydrogen peroxide + Pyridoxal  (cytosol)
   Genes: k141_130_158
Subsystem: Vitamin B6 metabolism

1. Phenethylamine oxidase, EC 1.4.3.21, 1.4.3.22, 1.4.3.4, 1.4.3.6
   H2O + O2 + Phenethylamine → Hydrogen peroxide + Ammonium + Phenylacetaldehyde  (cytosol)
Subsystem: Phenylalanine metabolism

1. Polyphosphate utilization  GDP dependent
   47 GDP + Polyphosphate 50 → 47 GTP + Inorganic triphosphate  (cytosol)
   Genes: k141_98_97
2. Polyphosphate kinase  PolyP synthesis
   47 ATP + Inorganic triphosphate ⇌ 47 ADP + Polyphosphate 50  (cytosol)
   Genes: k141_98_97
Subsystem: Inorganic polyphosphates metabolism

1. 4'-Phosphopantothenate:L-cysteine ligase, EC 6.3.2.5
   D-4'-Phosphopantothenate + ATP + L-Cysteine → N-((R)-4-Phosphopantothenoyl)-L-cysteine + AMP + H+ + Diphosphate  (cytosol)
   Genes: k141_61_6
Subsystem: CoA Biosynthesis

1. Pseudouridylate synthase
   Alpha-D-Ribose 5-phosphate + Uracil → H2O + Pseudouridine 5 phosphate  (cytosol)
   Genes: k141_65_355 or k141_98_253
Subsystem: Translation

1. Pyridoxal oxidase, EC 1.4.3.5
   2 Hydrogen peroxide + Pyridoxamine → 2 H2O + Ammonium + 0.5 O2 + Pyridoxal  (cytosol)
   Genes: k141_130_158
Subsystem: Pyridoxine Metabolism

1. Raffinose hydrolyzing enzyme, EC 3.2.1.26
   H2O + Raffinose → D-Fructose + Melibiose  (cytosol)
   Genes: k141_83_5
Subsystem: Raffinose Metabolism

1. Sucrose phosphate synthase, EC 2.4.1.14
   D-Fructose 6-phosphate + UDPglucose → H+ + Sucrose 6-phosphate + UDP  (cytosol)
   Genes: k141_127_298
Subsystem: Glycogen and sucrose metabolism

1. Succinate:fumarate antiporter
   Fumarate [extracellular space] + Succinate [cytosol] ⇌ Fumarate [cytosol] + Succinate [extracellular space]
   Genes: k141_8_466
Subsystem: FUM transport

1. THZSN
   L-Cysteine + 1-deoxy-D-xylulose + L-Tyrosine → 4-Hydroxy-benzyl alcohol + 4-Methyl-5-(2-hydroxyethyl)-thiazole + CO2 + H2O + 2 H+ + Ammonium + Pyruvate  (cytosol)
   Genes: k141_98_259
Subsystem: Thiamin Biosynthesis

1. Tryptophan transaminase, EC 2.6.1.27
   2-Oxoglutarate + L-Tryptophan ⇌ L-Glutamate + Indolepyruvate  (cytosol)
   Genes: k141_101_23 or k141_65_365 or k141_72_6 or k141_95_110
Subsystem: Tryptophan metabolism

1. UDP-N-acetyl-D-glucosamine 2-epimerase (Hydrolysis), EC 3.2.1.183, 5.1.3.14, 5.1.3.7
   H2O + UDP-N-acetyl-D-glucosamine ⇌ N-Acetyl-D-mannosamine + H+ + UDP  (cytosol)
   Genes: k141_127_130 or k141_127_330 or k141_98_195
2. UDP-N-acetylglucosamine 4-epimerase, EC 5.1.3.2, 5.1.3.7
   UDP-N-acetyl-D-glucosamine ⇌ UDP-N-acetyl-D-galactosamine  (cytosol)
   Genes: k141_127_130 or k141_98_213 or k141_98_230
Subsystem: Aminosugar metabolism

1. UAGHD
   H+ + NADH + UDP-N-acetyl-3-O-(1-carboxyvinyl)-D-glucosamine → NAD+ + UDP-N-acetylmuramate  (cytosol)
   Genes: k141_98_197
Subsystem: Amino sugar and nucleotide sugar metabolism